One subsystem of AGORA2 Bacteroides dorei CL02T12C06, a genome-scale metabolic model of Bacteroides dorei CL02T12C06, version 2.01: 3 reactions and 3 genes.

- L-allysine => H2O + H+ + 1-piperideine-6-carboxylate in the cytosol. 2-Aminoadipate 6-semialdehyde (EC 1.2.1.31, 1.4.1.18), encoded by WP_007839808.1.
- Acetyl-CoA + Pseudotropine <=> Acetylpseudotropine + CoA in the cytosol. acetyl-CoA:pseudotropine O-acetyltransferase, encoded by HMPREF1064_RS18160 or WP_007841939.1.
- Acyl coenzyme A + Pseudotropine <=> CoA + H+ + O-Acylpseudotropine in the cytosol. acyl-CoA:pseudotropine O-acyltransferase, encoded by HMPREF1064_RS18160 or WP_007841939.1.

Genes: WP_007839808.1, HMPREF1064_RS18160, WP_007841939.1

Subsystem: Tropane, piperidine and pyridine alkaloid biosynthesis